Methanosaeta_concilii_constrained_20150305.1_ADP_reaction_Biomass_ATP_ECHH_removed (SystemsBioinformatics/pub-data): Glycine, serine, alanine, and threonine metabolism
Organism: Methanothrix soehngenii
3 reactions and 4 genes.
The model file names no subsystems; reactions are grouped by the subsystem or pathway that their identifiers have in BiGG, VMH, KEGG or MetaCyc, so a group may be only a fragment of its pathway.

1. glycine hydroxymethyltransferase, EC 2.1.2.1
   L-Serine + 5,6,7,8-Tetrahydrofolate -> H2O + 5,10-Methylenetetrahydrofolate + Glycine  (cytosol)
   Genes: SA1915

2. Threonine Aldolase, EC 4.1.2.5
   L-Threonine <-> Acetaldehyde + Glycine  (cytosol)
   Genes: SA1154

3. aspartate kinase, irreversible, EC 2.7.2.4
   ATP + L-Aspartate -> 4-Phospho-L-aspartate + ADP  (cytosol)
   Genes: (SA1163) or (SA1225)

Genes: SA1915, SA1163, SA1225, SA1154